Glycolysis/gluconeogenesis in Sarcina nov ERR1204026
Subsystem of AGORA2 Sarcina nov ERR1204026, a genome-scale metabolic model of Sarcina nov ERR1204026, version 2.01. It holds 25 reactions and 23 genes.

- Ethanol + NAD+ <=> Acetaldehyde + H+ + NADH in the cytosol. alcohol dehydrogenase (ethanol) (EC 1.1.1.1, 1.1.1.71), encoded by ERR1204026.contigs.RAST.CDS.757 or ERR1204026.contigs.RAST.CDS.284.
- Acetaldehyde + H2O + NAD+ => Acetate + 2 H+ + NADH in the cytosol. Aldehyde Dehydrogenase (Acetaldehyde, NAD) (EC 1.2.1.3, 1.2.1.5), encoded by ERR1204026.contigs.RAST.CDS.892.
- Acetate + ATP + CoA => Acetyl-CoA + AMP + Diphosphate in the cytosol. Acetyl Coenzyme A Synthetase (EC 6.2.1.1), no gene assigned.
- D-Glycerate 2-phosphate <=> H2O + Phosphoenolpyruvate in the cytosol. Enolase (EC 4.2.1.11), encoded by ERR1204026.contigs.RAST.CDS.1502.
- ADP + H+ + Phosphoenolpyruvate => ATP + Pyruvate in the cytosol. Pyruvate Kinase (EC 2.7.1.40), encoded by ERR1204026.contigs.RAST.CDS.1075 or ERR1204026.contigs.RAST.CDS.1573.
- L-lactate + NAD+ <=> H+ + NADH + Pyruvate in the cytosol. L-Lactate Dehydrogenase (EC 1.1.1.27), encoded by ERR1204026.contigs.RAST.CDS.360.
- ATP + phosphate + Pyruvate => AMP + H+ + Phosphoenolpyruvate + Diphosphate in the cytosol. Pyruvate,phosphate dikinase. (EC 2.7.9.1), encoded by ERR1204026.contigs.RAST.CDS.1709.
- ATP + D-Fructose 1-phosphate => ADP + D-Fructose 1,6-bisphosphate + H+ in the cytosol. fructose-1-phosphate kinase (EC 2.7.1.56), encoded by unknown gene and ERR1204026.contigs.RAST.CDS.665.
- D-Fructose 1,6-bisphosphate <=> Dihydroxyacetone phosphate + Glyceraldehyde 3-phosphate in the cytosol. Fructose-Bisphosphate Aldolase (EC 4.1.2.13), encoded by ERR1204026.contigs.RAST.CDS.1450.
- Dihydroxyacetone phosphate <=> Glyceraldehyde 3-phosphate in the cytosol. Triose-Phosphate Isomerase (EC 5.3.1.1), encoded by ERR1204026.contigs.RAST.CDS.1498.
- Glyceraldehyde 3-phosphate + H2O + NADP+ => 3-Phospho-D-glycerate + 2 H+ + NADPH in the cytosol. glyceraldehyde-3-phosphate dehydrogenase (NADP+) irreversible, encoded by ERR1204026.contigs.RAST.CDS.213.
- 3-Phospho-D-glycerate + ATP <=> 3-Phospho-D-glyceroyl phosphate + ADP in the cytosol. Phosphoglycerate Kinase (EC 2.7.2.3), encoded by ERR1204026.contigs.RAST.CDS.1497.
- 3-Phospho-D-glyceroyl phosphate + H2O => 3-Phospho-D-glycerate + H+ + phosphate in the cytosol. Acylphosphatase (EC 3.6.1.7), encoded by ERR1204026.contigs.RAST.CDS.1750.
- D-Glycerate 2-phosphate <=> 3-Phospho-D-glycerate in the cytosol. Phosphoglycerate Mutase (EC 5.4.2.1, 5.4.2.11, 5.4.2.12), encoded by ERR1204026.contigs.RAST.CDS.1499.
- Glyceraldehyde 3-phosphate + NAD+ + phosphate <=> 3-Phospho-D-glyceroyl phosphate + H+ + NADH in the cytosol. Glyceraldehyde-3-Phosphate Dehydrogenase (EC 1.2.1.12, 1.2.1.59), encoded by ERR1204026.contigs.RAST.CDS.1496.
- beta D-glucose <=> D-glucose in the cytosol. aldose 1-epimerase (glucose), reversible (EC 5.1.3.3), encoded by ERR1204026.contigs.RAST.CDS.1456.
- ATP + D-glucose => ADP + D-Glucose 6-phosphate + H+ in the cytosol. Hexokinase (D-Glucose:ATP) (EC 2.7.1.1, 2.7.1.2), no gene assigned.
- D-Glucose 6-phosphate <=> beta-D-glucose 6-phosphate in the cytosol. alpha-D-Glucose 6-phosphate ketol-isomerase (EC 5.3.1.9), encoded by ERR1204026.contigs.RAST.CDS.847.
- beta-D-glucose 6-phosphate <=> D-Fructose 6-phosphate in the cytosol. beta-D-Glucose 6-phosphate ketol-isomerase (EC 5.3.1.9), encoded by ERR1204026.contigs.RAST.CDS.847.
- ATP + D-Fructose 6-phosphate => ADP + D-Fructose 1,6-bisphosphate + H+ in the cytosol. Phosphofructokinase (EC 2.7.1.11), encoded by ERR1204026.contigs.RAST.CDS.2834 or ERR1204026.contigs.RAST.CDS.1074.
- D-Glucose 6-phosphate <=> D-Fructose 6-phosphate in the cytosol. Glucose-6-Phosphate Isomerase (EC 5.3.1.9), encoded by ERR1204026.contigs.RAST.CDS.847.
- ATP + D-Glucose 1-phosphate + H+ => ADP alpha-D-glucoside(2-) + Diphosphate in the cytosol. glucose-1-phosphate adenylyltransferase (EC 2.7.7.27), encoded by ERR1204026.contigs.RAST.CDS.28 and ERR1204026.contigs.RAST.CDS.27.
- dihydrolipoamide + NAD+ => H+ + lipoamide + NADH in the cytosol. pyruvate dehydrogenase (dihydrolipoamide dehydrogenase) (EC 1.8.1.4), encoded by ERR1204026.contigs.RAST.CDS.2583.
- ATP + D-Tagatose 6-phosphate => ADP + H+ + D-Tagatose 1,6-biphosphate in the cytosol. Phosphofructokinase (EC 2.7.1.11), encoded by (ERR1204026.contigs.RAST.CDS.665 and unknown gene) or (ERR1204026.contigs.RAST.CDS.1074 or ERR1204026.contigs.RAST.CDS.2834).
- D-Glyceraldehyde + H2O + NAD+ <=> D-glycerate + 2 H+ + NADH in the cytosol. D-Glyceraldehyde:NAD+ Oxidoreductase Ec:1.2.1.3, encoded by ERR1204026.contigs.RAST.CDS.892.